EMBL GEMs Collinsella stercoris DSM 13279: Glycerophospholipid metabolism
Organism: Collinsella stercoris DSM 13279
118 reactions and 12 genes.
The model file names no subsystems; reactions are grouped by the subsystem or pathway that their identifiers have in BiGG, VMH, KEGG or MetaCyc, so a group may be only a fragment of its pathway.

reaction | equation | compartment | EC | gene rule | PMID
2-acyl-glycerophospho-ethanolamine acyltransferase (n-C18:1) | 2-Acyl-sn-glycero-3-phosphoethanolamine (n-C18:1) + ATP + Octadecenoate (n-C18:1) => AMP + Phosphatidylethanolamine (dioctadec-11-enoyl, n-C18:1) + Diphosphate | cytosol | - | - | -
Acyl-(acyl carrier protein):phosphate acyltransferase (C12:0) | Dodecanoyl-ACP (n-C12:0ACP) + H+ + Phosphate => Acyl carrier protein + Dodecanoly-phosphate (n-C12:0) | cytosol | - | plsX [WP_006721269_1] | -
Acyl-phosphate:glycerol-3-phosphate acyltransferase (C12:0) | Dodecanoly-phosphate (n-C12:0) + Glycerol 3-phosphate => 1-dodecanoyl-sn-glycerol 3-phosphate + H+ + Phosphate | cytosol | - | plsY [WP_006721221_1] | -
1-tetradecanoyl-sn-glycerol 3-phosphate O-acyltransferase (n-C12:0) | 1-dodecanoyl-sn-glycerol 3-phosphate + Dodecanoyl-ACP (n-C12:0ACP) => Acyl carrier protein + 1,2-didodecanoyl-sn-glycerol 3-phosphate | cytosol | 2.3.1.51 | NQ498_RS08660 [WP_006721226_1] | -
CDP-diacylglycerol synthetase (n-C12:0) | CTP + H+ + 1,2-didodecanoyl-sn-glycerol 3-phosphate => CDP-1,2-didodecanoylglycerol + Diphosphate | cytosol | 2.7.7.41 | NQ498_RS08740 [WP_006721240_1] or WP_083784239.1 | -
Phosphatidylglycerol synthase (n-C12:0) | CDP-1,2-didodecanoylglycerol + Glycerol 3-phosphate => CMP + H+ + Phosphatidylglycerophosphate (didodecanoyl, n-C12:0) | cytosol | 2.7.8.5 | pgsA [WP_006721187_1] or NQ498_RS08600 [WP_006721213_1] | -
Phosphatidylglycerol phosphate phosphatase (n-C14:0) | H2O + Phosphatidylglycerophosphate (didodecanoyl, n-C12:0) => Phosphatidylglycerol (didodecanoyl, n-C12:0) + Phosphate | cytosol | 3.1.3.27 | - | -
Acylphosphatase (C12:0) | Dodecanoly-phosphate (n-C12:0) + H2O => Dodecanoate (n-C12:0) + 2 H+ + Phosphate | cytosol | - | WP_006721043.1 | -
2-acyl-glycerophospho-ethanolamine acyltransferase (n-C12:0) | 2-Acyl-sn-glycero-3-phosphoethanolamine (n-C12:0) + ATP + Dodecanoate (n-C12:0) => AMP + Phosphatidylethanolamine (didodecanoyl, n-C12:0) + Diphosphate | cytosol | - | - | -
Acyl-(acyl carrier protein):phosphate acyltransferase (C14:0) | H+ + Myristoyl-ACP (n-C14:0ACP) + Phosphate => Acyl carrier protein + Tetradecanoyl-phosphate (n-C14:0) | cytosol | - | plsX [WP_006721269_1] | -
Acyl-phosphate:glycerol-3-phosphate acyltransferase (C14:0) | Glycerol 3-phosphate + Tetradecanoyl-phosphate (n-C14:0) => 1-tetradecanoyl-sn-glycerol 3-phosphate + H+ + Phosphate | cytosol | - | plsY [WP_006721221_1] | -
1-tetradecanoyl-sn-glycerol 3-phosphate O-acyltransferase (n-C14:0) | 1-tetradecanoyl-sn-glycerol 3-phosphate + Myristoyl-ACP (n-C14:0ACP) => Acyl carrier protein + 1,2-ditetradecanoyl-sn-glycerol 3-phosphate | cytosol | 2.3.1.51 | NQ498_RS08660 [WP_006721226_1] | -
CDP-diacylglycerol synthetase (n-C14:0) | CTP + H+ + 1,2-ditetradecanoyl-sn-glycerol 3-phosphate => CDP-1,2-ditetradecanoylglycerol + Diphosphate | cytosol | 2.7.7.41 | NQ498_RS08740 [WP_006721240_1] or WP_083784239.1 | -
Phosphatidylglycerol synthase (n-C14:0) | CDP-1,2-ditetradecanoylglycerol + Glycerol 3-phosphate => CMP + H+ + Phosphatidylglycerophosphate (ditetradecanoyl, n-C14:0) | cytosol | - | pgsA [WP_006721187_1] or NQ498_RS08600 [WP_006721213_1] | -
Phosphatidylglycerol phosphate phosphatase (n-C14:0) | H2O + Phosphatidylglycerophosphate (ditetradecanoyl, n-C14:0) => Phosphatidylglycerol (ditetradecanoyl, n-C14:0) + Phosphate | cytosol | - | - | -
Acylphosphatase (C14:0) | H2O + Tetradecanoyl-phosphate (n-C14:0) => 2 H+ + Phosphate + Tetradecanoate (n-C14:0) | cytosol | - | WP_006721043.1 | -
2-acyl-glycerophospho-ethanolamine acyltransferase (n-C14:0) | 2-Acyl-sn-glycero-3-phosphoethanolamine (n-C14:0) + ATP + Tetradecanoate (n-C14:0) => AMP + Phosphatidylethanolamine (ditetradecanoyl, n-C14:0) + Diphosphate | cytosol | - | - | -
Acyl-(acyl carrier protein):phosphate acyltransferase (C14:1) | H+ + Phosphate + Cis-tetradec-7-enoyl-[acyl-carrier protein] (n-C14:1) => Acyl carrier protein + Tetradecanoyl-phosphate (n-C14:1) | cytosol | - | plsX [WP_006721269_1] | -
Acylphosphatase (C14:1) | H2O + Tetradecanoyl-phosphate (n-C14:1) => 2 H+ + Phosphate + Tetradecenoate (n-C14:1) | cytosol | - | WP_006721043.1 | -
2-acyl-glycerophospho-ethanolamine acyltransferase (n-C14:1) | 2-Acyl-sn-glycero-3-phosphoethanolamine (n-C14:1) + ATP + Tetradecenoate (n-C14:1) => AMP + Phosphatidylethanolamine (ditetradec-7-enoyl, n-C14:1) + Diphosphate | cytosol | - | - | -
Acyl-(acyl carrier protein):phosphate acyltransferase (C16:0) | H+ + Palmitoyl-ACP (n-C16:0ACP) + Phosphate => Acyl carrier protein + Hexadecanoyl-phosphate (n-C16:0) | cytosol | - | plsX [WP_006721269_1] | -
Acyl-phosphate:glycerol-3-phosphate acyltransferase (C16:0) | Glycerol 3-phosphate + Hexadecanoyl-phosphate (n-C16:0) => 1-hexadecanoyl-sn-glycerol 3-phosphate + H+ + Phosphate | cytosol | - | plsY [WP_006721221_1] | -
1-hexadecanoyl-sn-glycerol 3-phosphate O-acyltransferase (n-C16:0) | 1-hexadecanoyl-sn-glycerol 3-phosphate + Palmitoyl-ACP (n-C16:0ACP) => Acyl carrier protein + 1,2-dihexadecanoyl-sn-glycerol 3-phosphate | cytosol | 2.3.1.51 | NQ498_RS08660 [WP_006721226_1] | -
CDP-diacylglycerol synthetase (n-C16:0) | CTP + H+ + 1,2-dihexadecanoyl-sn-glycerol 3-phosphate => CDP-1,2-dihexadecanoylglycerol + Diphosphate | cytosol | 2.7.7.41 | NQ498_RS08740 [WP_006721240_1] or WP_083784239.1 | -
Phosphatidylglycerol synthase (n-C16:0) | CDP-1,2-dihexadecanoylglycerol + Glycerol 3-phosphate => CMP + H+ + Phosphatidylglycerophosphate (dihexadecanoyl, n-C16:0) | cytosol | 2.7.8.5 | pgsA [WP_006721187_1] or NQ498_RS08600 [WP_006721213_1] | -
Phosphatidylglycerol phosphate phosphatase (n-C16:0) | H2O + Phosphatidylglycerophosphate (dihexadecanoyl, n-C16:0) => Phosphatidylglycerol (dihexadecanoyl, n-C16:0) + Phosphate | cytosol | 3.1.3.27 | - | -
Phosphatidylserine syntase (n-C16:0) | CDP-1,2-dihexadecanoylglycerol + L-Serine => CMP + H+ + Phosphatidylserine (dihexadecanoyl, n-C16:0) | cytosol | 2.7.8.8 | - | -
Phosphatidylserine decarboxylase (n-C16:0) | H+ + Phosphatidylserine (dihexadecanoyl, n-C16:0) => CO2 + Phosphatidylethanolamine (dihexadecanoyl, n-C16:0) | cytosol | 4.1.1.65 | - | -
Acylphosphatase (C16:0) | H2O + Hexadecanoyl-phosphate (n-C16:0) => 2 H+ + Hexadecanoate (n-C16:0) + Phosphate | cytosol | - | WP_006721043.1 | -
2-acyl-glycerophospho-ethanolamine acyltransferase (n-C16:0) | 2-Acyl-sn-glycero-3-phosphoethanolamine (n-C16:0) + ATP + Hexadecanoate (n-C16:0) => AMP + Phosphatidylethanolamine (dihexadecanoyl, n-C16:0) + Diphosphate | cytosol | 2.3.1.40 | - | -
Acyl-(acyl carrier protein):phosphate acyltransferase (C16:1) | H+ + Cis-hexadec-9-enoyl-[acyl-carrier protein] (n-C16:1) + Phosphate => Acyl carrier protein + Hexadecanoyl-phosphate (n-C16:1) | cytosol | - | plsX [WP_006721269_1] | -
Acylphosphatase (C16:1) | H2O + Hexadecanoyl-phosphate (n-C16:1) => 2 H+ + Hexadecenoate (n-C16:1) + Phosphate | cytosol | - | WP_006721043.1 | -
Acyl-(acyl carrier protein):phosphate acyltransferase (C18:0) | H+ + Octadecanoyl-ACP (n-C18:0ACP) + Phosphate => Acyl carrier protein + Octadecanoyl-phosphate (n-C18:0) | cytosol | - | plsX [WP_006721269_1] | -
Acyl-phosphate:glycerol-3-phosphate acyltransferase (C18:0) | Glycerol 3-phosphate + Octadecanoyl-phosphate (n-C18:0) => 1-octadecanoyl-sn-glycerol 3-phosphate + H+ + Phosphate | cytosol | - | plsY [WP_006721221_1] | -
1-octadecanoyl-sn-glycerol 3-phosphate O-acyltransferase (n-C18:0) | 1-octadecanoyl-sn-glycerol 3-phosphate + Octadecanoyl-ACP (n-C18:0ACP) => Acyl carrier protein + 1,2-dioctadecanoyl-sn-glycerol 3-phosphate | cytosol | 2.3.1.51 | NQ498_RS08660 [WP_006721226_1] | -
CDP-diacylglycerol synthetase (n-C18:0) | CTP + H+ + 1,2-dioctadecanoyl-sn-glycerol 3-phosphate => CDP-1,2-dioctadecanoylglycerol + Diphosphate | cytosol | 2.7.7.41 | NQ498_RS08740 [WP_006721240_1] or WP_083784239.1 | -
Phosphatidylglycerol synthase (n-C18:0) | CDP-1,2-dioctadecanoylglycerol + Glycerol 3-phosphate => CMP + H+ + Phosphatidylglycerophosphate (dioctadecanoyl, n-C18:0) | cytosol | 2.7.8.5 | pgsA [WP_006721187_1] or NQ498_RS08600 [WP_006721213_1] | -
Phosphatidylglycerol phosphate phosphatase (n-C18:0) | H2O + Phosphatidylglycerophosphate (dioctadecanoyl, n-C18:0) => Phosphatidylglycerol (dioctadecanoyl, n-C18:0) + Phosphate | cytosol | 3.1.3.27 | - | -
Phosphatidylserine syntase (n-C18:0) | CDP-1,2-dioctadecanoylglycerol + L-Serine => CMP + H+ + Phosphatidylserine (dioctadecanoyl, n-C18:0) | cytosol | 2.7.8.8 | - | -
Phosphatidylserine decarboxylase (n-C18:0) | H+ + Phosphatidylserine (dioctadecanoyl, n-C18:0) => CO2 + Phosphatidylethanolamine (dioctadecanoyl, n-C18:0) | cytosol | 4.1.1.65 | - | -
Acyl-(acyl carrier protein):phosphate acyltransferase (C18:1) | H+ + Cis-octadec-11-enoyl-[acyl-carrier protein] (n-C18:1) + Phosphate => Acyl carrier protein + Octadecanoyl-phosphate (n-C18:1) | cytosol | - | plsX [WP_006721269_1] | -
Acyl-phosphate:glycerol-3-phosphate acyltransferase (C18:1) | Glycerol 3-phosphate + Octadecanoyl-phosphate (n-C18:1) => 1-octadec-11-enoyl-sn-glycerol 3-phosphate + H+ + Phosphate | cytosol | - | plsY [WP_006721221_1] | -
1-octadec-7-enoyl-sn-glycerol 3-phosphate O-acyltransferase (n-C18:1) | 1-octadec-11-enoyl-sn-glycerol 3-phosphate + Cis-octadec-11-enoyl-[acyl-carrier protein] (n-C18:1) => Acyl carrier protein + 1,2-dioctadec-11-enoyl-sn-glycerol 3-phosphate | cytosol | 2.3.1.51 | NQ498_RS08660 [WP_006721226_1] | -
CDP-diacylglycerol synthetase (n-C18:1) | CTP + H+ + 1,2-dioctadec-11-enoyl-sn-glycerol 3-phosphate => CDP-1,2-dioctadec-11-enoylglycerol + Diphosphate | cytosol | 2.7.7.41 | NQ498_RS08740 [WP_006721240_1] or WP_083784239.1 | -
Phosphatidylglycerol synthase (n-C18:1) | CDP-1,2-dioctadec-11-enoylglycerol + Glycerol 3-phosphate => CMP + H+ + Phosphatidylglycerophosphate (dioctadec-11-enoyl, n-C18:1) | cytosol | 2.7.8.5 | pgsA [WP_006721187_1] or NQ498_RS08600 [WP_006721213_1] | -
Phosphatidylglycerol phosphate phosphatase (n-C18:1) | H2O + Phosphatidylglycerophosphate (dioctadec-11-enoyl, n-C18:1) => Phosphatidylglycerol (dioctadec-11-enoyl, n-C18:1) + Phosphate | cytosol | 3.1.3.27 | - | -
Diacylglycerol kinase (n-C12:0) | 1,2-Diacyl-sn-glycerol (didodecanoyl, n-C12:0) + ATP => ADP + H+ + 1,2-didodecanoyl-sn-glycerol 3-phosphate | cytosol | - | NQ498_RS09470 [WP_006721410_1] | -
Diacylglycerol kinase (n-C14:0) | 1,2-Diacyl-sn-glycerol (ditetradecanoyl, n-C14:0) + ATP => ADP + H+ + 1,2-ditetradecanoyl-sn-glycerol 3-phosphate | cytosol | - | NQ498_RS09470 [WP_006721410_1] | -
Diacylglycerol kinase (n-C14:1) | 1,2-Diacyl-sn-glycerol (ditetradec-7-enoyl, n-C14:1) + ATP => ADP + H+ + 1,2-ditetradec-7-enoyl-sn-glycerol 3-phosphate | cytosol | - | NQ498_RS09470 [WP_006721410_1] | -
CDP-diacylglycerol synthetase (n-C14:1) | CTP + H+ + 1,2-ditetradec-7-enoyl-sn-glycerol 3-phosphate => CDP-1,2-ditetradec-7-enoylglycerol + Diphosphate | cytosol | 2.7.7.41 | NQ498_RS08740 [WP_006721240_1] | -
Phosphatidylglycerol synthase (n-C14:1) | CDP-1,2-ditetradec-7-enoylglycerol + Glycerol 3-phosphate => CMP + H+ + Phosphatidylglycerophosphate (ditetradec-7-enoyl, n-C14:1) | cytosol | - | pgsA [WP_006721187_1] or NQ498_RS08600 [WP_006721213_1] | -
Phosphatidylglycerol phosphate phosphatase (n-C14:1) | H2O + Phosphatidylglycerophosphate (ditetradec-7-enoyl, n-C14:1) => Phosphatidylglycerol (ditetradec-7-enoyl, n-C14:1) + Phosphate | cytosol | - | - | -
Diacylglycerol kinase (n-C16:0) | 1,2-Diacyl-sn-glycerol (dihexadecanoyl, n-C16:0) + ATP => ADP + H+ + 1,2-dihexadecanoyl-sn-glycerol 3-phosphate | cytosol | 2.7.1.107 | NQ498_RS09470 [WP_006721410_1] | -
Diacylglycerol kinase (n-C16:1) | 1,2-Diacyl-sn-glycerol (dihexadec-9-enoyl, n-C16:1) + ATP => ADP + H+ + 1,2-dihexadec-9-enoyl-sn-glycerol 3-phosphate | cytosol | - | NQ498_RS09470 [WP_006721410_1] | -
CDP-diacylglycerol synthetase (n-C16:1) | CTP + H+ + 1,2-dihexadec-9-enoyl-sn-glycerol 3-phosphate => CDP-1,2-dihexadec-9-enoylglycerol + Diphosphate | cytosol | 2.7.7.41 | NQ498_RS08740 [WP_006721240_1] or WP_083784239.1 | -
Phosphatidylglycerol synthase (n-C16:1) | CDP-1,2-dihexadec-9-enoylglycerol + Glycerol 3-phosphate => CMP + H+ + Phosphatidylglycerophosphate (dihexadec-9-enoyl, n-C16:1) | cytosol | 2.7.8.5 | pgsA [WP_006721187_1] or NQ498_RS08600 [WP_006721213_1] | -
Phosphatidylglycerol phosphate phosphatase (n-C16:1) | H2O + Phosphatidylglycerophosphate (dihexadec-9-enoyl, n-C16:1) => Phosphatidylglycerol (dihexadec-9-enoyl, n-C16:1) + Phosphate | cytosol | 3.1.3.27 | - | -
Diacylglycerol kinase (n-C18:0) | 1,2-Diacyl-sn-glycerol (dioctadecanoyl, n-C18:0) + ATP => ADP + H+ + 1,2-dioctadecanoyl-sn-glycerol 3-phosphate | cytosol | - | NQ498_RS09470 [WP_006721410_1] | -
Diacylglycerol kinase (n-C18:1) | 1,2-Diacyl-sn-glycerol (dioctadec-11-enoyl, n-C18:1) + ATP => ADP + H+ + 1,2-dioctadec-11-enoyl-sn-glycerol 3-phosphate | cytosol | - | NQ498_RS09470 [WP_006721410_1] | -
Lysophospholipase L2 (2-acylglycerophosphotidate, n-C12:0) | 2-dodecanoyl-sn-glycerol 3-phosphate + H2O => Dodecanoate (n-C12:0) + Glycerol 3-phosphate + 2 H+ | cytosol | 3.1.1.5 | - | -
Glycerol-3-phosphate acyltransferase (C12:0) | Dodecanoyl-ACP (n-C12:0ACP) + Glycerol 3-phosphate => 1-dodecanoyl-sn-glycerol 3-phosphate + Acyl carrier protein | cytosol | 2.3.1.15 | plsX [WP_006721269_1] | -
Glycerol-3-phosphate acyltransferase (C14:0) | Glycerol 3-phosphate + Myristoyl-ACP (n-C14:0ACP) => 1-tetradecanoyl-sn-glycerol 3-phosphate + Acyl carrier protein | cytosol | 2.3.1.15 | plsX [WP_006721269_1] | -
Glycerol-3-phosphate acyltransferase (C16:0) | Glycerol 3-phosphate + Palmitoyl-ACP (n-C16:0ACP) => 1-hexadecanoyl-sn-glycerol 3-phosphate + Acyl carrier protein | cytosol | 2.3.1.15 | plsY [WP_006721221_1] or plsX [WP_006721269_1] | -
Glycerol-3-phosphate acyltransferase (C16:1) | Glycerol 3-phosphate + Cis-hexadec-9-enoyl-[acyl-carrier protein] (n-C16:1) => 1-hexadec-9-enoyl-sn-glycerol 3-phosphate + Acyl carrier protein | cytosol | 2.3.1.15 | plsY [WP_006721221_1] or plsX [WP_006721269_1] | -
1-hexadec-7-enoyl-sn-glycerol 3-phosphate O-acyltransferase (n-C16:1) | 1-hexadec-9-enoyl-sn-glycerol 3-phosphate + Cis-hexadec-9-enoyl-[acyl-carrier protein] (n-C16:1) => Acyl carrier protein + 1,2-dihexadec-9-enoyl-sn-glycerol 3-phosphate | cytosol | 2.3.1.51 | NQ498_RS08660 [WP_006721226_1] | -
Glycerol-3-phosphate acyltransferase (C18:0) | Glycerol 3-phosphate + Octadecanoyl-ACP (n-C18:0ACP) => 1-octadecanoyl-sn-glycerol 3-phosphate + Acyl carrier protein | cytosol | 2.3.1.15 | plsY [WP_006721221_1] or plsX [WP_006721269_1] | -
Glycerol-3-phosphate acyltransferase (C18:1) | Glycerol 3-phosphate + Cis-octadec-11-enoyl-[acyl-carrier protein] (n-C18:1) => 1-octadec-11-enoyl-sn-glycerol 3-phosphate + Acyl carrier protein | cytosol | 2.3.1.15 | plsY [WP_006721221_1] or plsX [WP_006721269_1] | -
Glycerol-3-phosphate dehydrogenase (NAD) | Glycerol 3-phosphate + NAD+ <=> Dihydroxyacetone phosphate + H+ + NADH | cytosol | 1.1.1.94 | NQ498_RS09910 [WP_006721518_1] or WP_040361232.1 | -
Lysophospholipase L2 (2-acylglycerophosphotidate, n-C16:0) | 2-hexadecanoyl-sn-glycerol 3-phosphate + H2O => Glycerol 3-phosphate + 2 H+ + Hexadecanoate (n-C16:0) | cytosol | 3.1.1.5 | - | -
Lysophospholipase L2 (2-acylglycerophosphotidate, n-C16:1) | 2-hexadec-9-enoyl-sn-glycerol 3-phosphate + H2O => Glycerol 3-phosphate + 2 H+ + Hexadecenoate (n-C16:1) | cytosol | - | - | -
Lysophospholipase L2 (2-acylglycerophosphotidate, n-C18:0) | 2-octadecanoyl-sn-glycerol 3-phosphate + H2O => Glycerol 3-phosphate + 2 H+ + Octadecanoate (n-C18:0) | cytosol | 3.1.1.5 | - | -
2-acyl-glycerophospho-ethanolamine acyltransferase (n-C18:0) | 2-Acyl-sn-glycero-3-phosphoethanolamine (n-C18:0) + ATP + Octadecanoate (n-C18:0) => AMP + Phosphatidylethanolamine (dioctadecanoyl, n-C18:0) + Diphosphate | cytosol | 2.3.1.40 | - | -
Lysophospholipase L2 (2-acylglycerophosphoethanolamine, n-C16:0) | 2-Acyl-sn-glycero-3-phosphoethanolamine (n-C16:0) + H2O => Sn-Glycero-3-phosphoethanolamine + H+ + Hexadecanoate (n-C16:0) | cytosol | 3.1.1.5 | NQ498_RS10115 [WP_006721568_1] | -
Glycerophosphodiester phosphodiesterase (Glycerophosphoethanolamine) | Sn-Glycero-3-phosphoethanolamine + H2O => Ethanolamine + Glycerol 3-phosphate + H+ | cytosol | 3.1.4.46 | - | -
Lysophospholipase L2 (2-acylglycerophosphoethanolamine, n-C18:0) | 2-Acyl-sn-glycero-3-phosphoethanolamine (n-C18:0) + H2O => Sn-Glycero-3-phosphoethanolamine + H+ + Octadecanoate (n-C18:0) | cytosol | 3.1.1.5 | NQ498_RS10115 [WP_006721568_1] | -
Phosphatidylglycerol phosphate phosphatase (periplasm, n-C14:0) | H2O + Phosphatidylglycerophosphate (didodecanoyl, n-C12:0) => Phosphatidylglycerol (didodecanoyl, n-C12:0) + Phosphate | periplasm | 3.1.3.27 | - | -
Cardiolipin synthase (periplasmic, n-C12:0) | 2 Phosphatidylglycerol (didodecanoyl, n-C12:0) <=> Cardiolipin (tetradodecanoyl, n-C12:0) + Glycerol | periplasm | - | - | -
Cardiolipin hydrolase (periplasm, n-C12:0) | Cardiolipin (tetradodecanoyl, n-C12:0) + H2O => H+ + 1,2-didodecanoyl-sn-glycerol 3-phosphate + Phosphatidylglycerol (didodecanoyl, n-C12:0) | periplasm | - | - | -
Phosphatidate phosphatase (periplasmic, n-C12:0) | H2O + 1,2-didodecanoyl-sn-glycerol 3-phosphate => 1,2-Diacyl-sn-glycerol (didodecanoyl, n-C12:0) + Phosphate | periplasm | - | - | -
Phospholipase A1 (phosphatidate, n-C12:0) (periplasm) | H2O + 1,2-didodecanoyl-sn-glycerol 3-phosphate => 2-dodecanoyl-sn-glycerol 3-phosphate + Dodecanoate (n-C12:0) | periplasm | 3.1.1.32 | - | -
Cardiolipin synthase (periplasmic, n-C14:0) | 2 Phosphatidylglycerol (ditetradecanoyl, n-C14:0) <=> Cardiolipin (tetratetradecanoyl, n-C14:0) + Glycerol | periplasm | - | - | -
Cardiolipin hydrolase (periplasm, n-C14:0) | Cardiolipin (tetratetradecanoyl, n-C14:0) + H2O => H+ + 1,2-ditetradecanoyl-sn-glycerol 3-phosphate + Phosphatidylglycerol (ditetradecanoyl, n-C14:0) | periplasm | - | - | -
Phosphatidate phosphatase (periplasmic, n-C14:0) | H2O + 1,2-ditetradecanoyl-sn-glycerol 3-phosphate => 1,2-Diacyl-sn-glycerol (ditetradecanoyl, n-C14:0) + Phosphate | periplasm | - | - | -
Phospholipase A2 (phosphatidylglycerol, n-C14:0) (periplasm) | H2O + Phosphatidylglycerol (ditetradecanoyl, n-C14:0) => 1-Acyl-sn-glycero-3-phosphoglycerol (n-C14:0) + H+ + Tetradecanoate (n-C14:0) | periplasm | - | - | -
Lysophospholipase L1 (2-acylglycerophosphoglycerol, n-C14:0) (periplasm) | 1-Acyl-sn-glycero-3-phosphoglycerol (n-C14:0) + H2O => Glycerophosphoglycerol + H+ + Tetradecanoate (n-C14:0) | periplasm | - | - | -
Cardiolipin synthase (periplasmic, n-C14:1) | 2 Phosphatidylglycerol (ditetradec-7-enoyl, n-C14:1) <=> Cardiolipin (tetratetradec-7-enoyl, n-C14:1) + Glycerol | periplasm | - | - | -
Cardiolipin hydrolase (periplasm, n-C14:1) | Cardiolipin (tetratetradec-7-enoyl, n-C14:1) + H2O => H+ + 1,2-ditetradec-7-enoyl-sn-glycerol 3-phosphate + Phosphatidylglycerol (ditetradec-7-enoyl, n-C14:1) | periplasm | - | - | -
Phosphatidate phosphatase (periplasmic, n-C14:1) | H2O + 1,2-ditetradec-7-enoyl-sn-glycerol 3-phosphate => 1,2-Diacyl-sn-glycerol (ditetradec-7-enoyl, n-C14:1) + Phosphate | periplasm | - | - | -
Cardiolipin synthase (periplasmic, n-C16:0) | 2 Phosphatidylglycerol (dihexadecanoyl, n-C16:0) <=> Cardiolipin (tetrahexadecanoyl, n-C16:0) + Glycerol | periplasm | - | - | -
Cardiolipin hydrolase (periplasm, n-C16:0) | Cardiolipin (tetrahexadecanoyl, n-C16:0) + H2O => H+ + 1,2-dihexadecanoyl-sn-glycerol 3-phosphate + Phosphatidylglycerol (dihexadecanoyl, n-C16:0) | periplasm | - | - | -
Phosphatidate phosphatase (periplasmic, n-C16:0) | H2O + 1,2-dihexadecanoyl-sn-glycerol 3-phosphate => 1,2-Diacyl-sn-glycerol (dihexadecanoyl, n-C16:0) + Phosphate | periplasm | 3.1.3.4 | - | -
Phospholipase A1 (phosphatidate, n-C16:0) (periplasm) | H2O + 1,2-dihexadecanoyl-sn-glycerol 3-phosphate => 2-hexadecanoyl-sn-glycerol 3-phosphate + Hexadecanoate (n-C16:0) | periplasm | 3.1.1.32 | - | -
Cardiolipin synthase (periplasmic, n-C16:1) | 2 Phosphatidylglycerol (dihexadec-9-enoyl, n-C16:1) <=> Cardiolipin (tetrahexadec-9-enoyl, n-C16:1) + Glycerol | periplasm | - | - | -
Cardiolipin hydrolase (periplasm, n-C16:1) | Cardiolipin (tetrahexadec-9-enoyl, n-C16:1) + H2O => H+ + 1,2-dihexadec-9-enoyl-sn-glycerol 3-phosphate + Phosphatidylglycerol (dihexadec-9-enoyl, n-C16:1) | periplasm | - | - | -
Phosphatidate phosphatase (periplasmic, n-C16:1) | H2O + 1,2-dihexadec-9-enoyl-sn-glycerol 3-phosphate => 1,2-Diacyl-sn-glycerol (dihexadec-9-enoyl, n-C16:1) + Phosphate | periplasm | - | - | -
Phospholipase A1 (phosphatidate, n-C16:1) (periplasm) | H2O + 1,2-dihexadec-9-enoyl-sn-glycerol 3-phosphate => 2-hexadec-9-enoyl-sn-glycerol 3-phosphate + Hexadecenoate (n-C16:1) | periplasm | - | - | -
Cardiolipin synthase (periplasmic, n-C18:0) | 2 Phosphatidylglycerol (dioctadecanoyl, n-C18:0) <=> Cardiolipin (tetraoctadecanoyl, n-C18:0) + Glycerol | periplasm | - | - | -
Cardiolipin hydrolase (periplasm, n-C18:0) | Cardiolipin (tetraoctadecanoyl, n-C18:0) + H2O => H+ + 1,2-dioctadecanoyl-sn-glycerol 3-phosphate + Phosphatidylglycerol (dioctadecanoyl, n-C18:0) | periplasm | - | - | -
Phosphatidate phosphatase (periplasmic, n-C18:0) | H2O + 1,2-dioctadecanoyl-sn-glycerol 3-phosphate => 1,2-Diacyl-sn-glycerol (dioctadecanoyl, n-C18:0) + Phosphate | periplasm | - | - | -
Phospholipase A1 (phosphatidate, n-C18:0) (periplasm) | H2O + 1,2-dioctadecanoyl-sn-glycerol 3-phosphate => 2-octadecanoyl-sn-glycerol 3-phosphate + Octadecanoate (n-C18:0) | periplasm | 3.1.1.32 | - | -
Cardiolipin synthase (periplasmic, n-C18:1) | 2 Phosphatidylglycerol (dioctadec-11-enoyl, n-C18:1) <=> Cardiolipin (tetraoctadec-11-enoyl, n-C18:1) + Glycerol | periplasm | - | - | -
Cardiolipin hydrolase (periplasm, n-C18:1) | Cardiolipin (tetraoctadec-11-enoyl, n-C18:1) + H2O => H+ + 1,2-dioctadec-11-enoyl-sn-glycerol 3-phosphate + Phosphatidylglycerol (dioctadec-11-enoyl, n-C18:1) | periplasm | - | - | -
Phosphatidate phosphatase (periplasmic, n-C18:1) | H2O + 1,2-dioctadec-11-enoyl-sn-glycerol 3-phosphate => 1,2-Diacyl-sn-glycerol (dioctadec-11-enoyl, n-C18:1) + Phosphate | periplasm | - | - | -
Phospholipase A2 (phosphatidylglycerol, n-C18:1) (periplasm) | H2O + Phosphatidylglycerol (dioctadec-11-enoyl, n-C18:1) => 1-Acyl-sn-glycero-3-phosphoglycerol (n-C18:1) + H+ + Octadecenoate (n-C18:1) | periplasm | - | - | -
Lysophospholipase L1 (2-acylglycerophosphoglycerol, n-C18:1) (periplasm) | 1-Acyl-sn-glycero-3-phosphoglycerol (n-C18:1) + H2O => Glycerophosphoglycerol + H+ + Octadecenoate (n-C18:1) | periplasm | - | - | -
Phosphatidylglycerol phosphate phosphatase (periplasm, n-C14:0) | H2O + Phosphatidylglycerophosphate (ditetradecanoyl, n-C14:0) => Phosphatidylglycerol (ditetradecanoyl, n-C14:0) + Phosphate | periplasm | - | - | -
Phosphatidylglycerol phosphate phosphatase (periplasm, n-C14:1) | H2O + Phosphatidylglycerophosphate (ditetradec-7-enoyl, n-C14:1) => Phosphatidylglycerol (ditetradec-7-enoyl, n-C14:1) + Phosphate | periplasm | - | - | -
Phosphatidylglycerol phosphate phosphatase (periplasm, n-C16:0) | H2O + Phosphatidylglycerophosphate (dihexadecanoyl, n-C16:0) => Phosphatidylglycerol (dihexadecanoyl, n-C16:0) + Phosphate | periplasm | 3.1.3.27 | - | -
Phosphatidylglycerol phosphate phosphatase (periplasm, n-C16:1) | H2O + Phosphatidylglycerophosphate (dihexadec-9-enoyl, n-C16:1) => Phosphatidylglycerol (dihexadec-9-enoyl, n-C16:1) + Phosphate | periplasm | 3.1.3.27 | - | -
Phosphatidylglycerol phosphate phosphatase (periplasm, n-C18:0) | H2O + Phosphatidylglycerophosphate (dioctadecanoyl, n-C18:0) => Phosphatidylglycerol (dioctadecanoyl, n-C18:0) + Phosphate | periplasm | 3.1.3.27 | - | -
Phosphatidylglycerol phosphate phosphatase (periplasm, n-C18:1) | H2O + Phosphatidylglycerophosphate (dioctadec-11-enoyl, n-C18:1) => Phosphatidylglycerol (dioctadec-11-enoyl, n-C18:1) + Phosphate | periplasm | 3.1.3.27 | - | -
Phospholipase A1 (phosphatidylethanolamine, n-C12:0) (periplasm) | H2O + Phosphatidylethanolamine (didodecanoyl, n-C12:0) => 2-Acyl-sn-glycero-3-phosphoethanolamine (n-C12:0) + Dodecanoate (n-C12:0) + H+ | periplasm | - | - | -
Phospholipase A1 (phosphatidylethanolamine, n-C14:0) (periplasm) | H2O + Phosphatidylethanolamine (ditetradecanoyl, n-C14:0) => 2-Acyl-sn-glycero-3-phosphoethanolamine (n-C14:0) + H+ + Tetradecanoate (n-C14:0) | periplasm | - | - | -
Phospholipase A1 (phosphatidylethanolamine, n-C14:1) (periplasm) | H2O + Phosphatidylethanolamine (ditetradec-7-enoyl, n-C14:1) => 2-Acyl-sn-glycero-3-phosphoethanolamine (n-C14:1) + H+ + Tetradecenoate (n-C14:1) | periplasm | - | - | -
Phospholipase A1 (phosphatidylethanolamine, n-C16:0) (periplasm) | H2O + Phosphatidylethanolamine (dihexadecanoyl, n-C16:0) => 2-Acyl-sn-glycero-3-phosphoethanolamine (n-C16:0) + H+ + Hexadecanoate (n-C16:0) | periplasm | 3.1.1.32 | - | -
Phospholipase A1 (phosphatidylethanolamine, n-C18:0) (periplasm) | H2O + Phosphatidylethanolamine (dioctadecanoyl, n-C18:0) => 2-Acyl-sn-glycero-3-phosphoethanolamine (n-C18:0) + H+ + Octadecanoate (n-C18:0) | periplasm | 3.1.1.32 | - | -
Phospholipase A1 (phosphatidylethanolamine, n-C18:1) (periplasm) | H2O + Phosphatidylethanolamine (dioctadec-11-enoyl, n-C18:1) => 2-Acyl-sn-glycero-3-phosphoethanolamine (n-C18:1) + H+ + Octadecenoate (n-C18:1) | periplasm | - | - | -
Sulfite reductase | 5 H+ + 3 NADH + Sulfite => 3 H2O + Hydrogen sulfide + 3 NAD+ | cytosol | - | - | -

Genes: plsX, NQ498_RS08660, plsY, WP_006721043.1, NQ498_RS09470, NQ498_RS08740, WP_083784239.1, NQ498_RS09910, WP_040361232.1, NQ498_RS10115, pgsA, NQ498_RS08600